One subsystem of AGORA2 Bifidobacterium bifidum ATCC 29521, a genome-scale metabolic model of Bifidobacterium bifidum ATCC 29521, version 2.01: 153 reactions and 105 genes.

1. Demand for ATP, Cytosolic
   ATP + H2O → ADP + H+ + phosphate  (cytosol)

2. DNA replication
   → DNA replication  (cytosol)
   Genes: gyrA [BBBF_RS00030] and dnaX [BBBF_RS08735] and (dnaE [BBBF_RS02550] or BBBF_RS06855) and dnaG [BBBF_RS06620] and BBBF_RS03975 and BBBF_RS03105 and BBBF_RS06225 and smc [BBBF_RS02860] and ligA [BBBF_RS03385] and unknown genes and BBBF_RS06200 and BBBF_RS08650 and unknown gene and dnaN [BBBF_RS00010] and BBBF_RS02960 and holA [BBBF_RS05345] and unknown gene and scpB [BBBF_RS02965] and dnaA [BBBF_RS00005] and (BBBF_RS04420 or BBBF_RS01380) and gyrB [BBBF_RS00025]

3. Protein biosynthesis
   → Protein biosynthesis  (cytosol)
   Genes: rplA [BBBF_RS01140] and rplS [BBBF_RS01865] and gatB [BBBF_RS08350] and rpsL [BBBF_RS06420] and rplF [BBBF_RS07700] and pheS [BBBF_RS05765] and aspS [BBBF_RS03290] and metG [BBBF_RS08900] and rplJ [BBBF_RS07955] and alaS [BBBF_RS04020] and tyrS [BBBF_RS05660] and rpsB [BBBF_RS05275] and unknown genes and trpS [BBBF_RS00205] and rplB [BBBF_RS07760] and rpsH [BBBF_RS07705] and argS [BBBF_RS01215] and rplR [BBBF_RS07695] and rplE [BBBF_RS07715] and rpsT [BBBF_RS04205] and rplD [BBBF_RS07770] and rplP [BBBF_RS07740] and rplC [BBBF_RS07775] and (rpmB [BBBF_RS06535] or rpmB [BBBF_RS01600]) and rpsQ [BBBF_RS07730] and rplN [BBBF_RS07725] and rpsJ [BBBF_RS07780] and rpsR [BBBF_RS01385] and rplV [BBBF_RS07750] and (BBBF_RS06545 or rpmE [BBBF_RS06960]) and rplU [BBBF_RS01285] and rplW [BBBF_RS07765] and fmt [BBBF_RS03115] and rpsC [BBBF_RS07745] and rpsE [BBBF_RS07690] and unknown genes and (BBBF_RS07710 or rpsN [BBBF_RS06540]) and unknown gene and rpsP [BBBF_RS01660] and rpmI [BBBF_RS02940] and rpmH [BBBF_RS09185] and rpsK [BBBF_RS07650] and thrS [BBBF_RS05000] and pheT [BBBF_RS05760] and rpsF [BBBF_RS01375] and tilS [BBBF_RS07200] and rplT [BBBF_RS02945] and rpsD [BBBF_RS03995] and rpmD [BBBF_RS07685] and rpsI [BBBF_RS07815] and rpsS [BBBF_RS07755] and rplM [BBBF_RS07820] and lysS [BBBF_RS07420] and rplQ [BBBF_RS07640] and rpsG [BBBF_RS06415] and rplL [BBBF_RS07950] and serS [BBBF_RS07505] and hisS [BBBF_RS03285] and rpsO [BBBF_RS08135] and leuS [BBBF_RS05360] and rplX [BBBF_RS07720] and rpmC [BBBF_RS07735] and rplO [BBBF_RS07680] and gltX [BBBF_RS01050] and gatC [BBBF_RS08360] and valS [BBBF_RS08305] and rpsM [BBBF_RS07655] and ileS [BBBF_RS06785] and rpmG [BBBF_RS07870] and (BBBF_RS06550 or rpmJ [BBBF_RS07660]) and rplI [BBBF_RS01390] and (rpmF [BBBF_RS06555] or rpmF [BBBF_RS01725]) and rpmA [BBBF_RS01290] and cysS [BBBF_RS01690] and gatA [BBBF_RS08355]

4. RNA transcription
   → RNA transcription  (cytosol)
   Genes: unknown gene and trmD [BBBF_RS01645] and rnc [BBBF_RS01730] and BBBF_RS02085 and unknown gene and rnpA [BBBF_RS09180] and rpoB [BBBF_RS02080] and BBBF_RS06230 and BBBF_RS07645 and BBBF_RS02060 and unknown gene and BBBF_RS09130 and nusA [BBBF_RS07600]

Boundary reactions, cytosol, leaves the system: 4-Hydroxy-benzyl alcohol; 5-deoxyribose; 5-Methylthio-D-ribose; Hydroquinone.

Boundary reactions, cytosol, both ways: 4,5-dihydroxy-2,3-pentanedione; Produced biomass; Peptidoglycan polymer (n-1 subunits).

Boundary reactions, extracellular space, both ways: (S)-propane-1,2-diol; meso-2,6-Diaminoheptanedioate; 4-Aminobenzoate; protein-linked serine or threonine residue (O-glycosylation site); T antigen (core 1); Tn antigen; Acetate; Acetaldehyde; N-acetyl-D-galactosamine; N-acetyl-D-glucosamine; N-acetylneuraminate; Adenine; L-alanine; L-alanyl-L-aspartate; L-alanyl-L-glutamine; L-alanyl-L-glutamate; L-alanylglycine; L-alanyl-L-histidine; L-alanyl-L-leucine; L-alanyl-L-threonine; L-arabinose; Larch arabinogalactan; Arbutin; L-arginine; L-aspartate; Biotin; benzoate; Benzamide; calcium(2+); Cadmium; cellobiose; L-cysteinylglycine; Chloride; Carbon dioxide; Co2+; Core 2; Core 3; Core 4; Core 5; Core 6; Core 7; Core 8; Cu2+; L-cysteine; Dimethylamine; disialyl-T antigen; Ethanol; F1alpha; Fe2+; Fe3+; Folate; Formate; D-Fructose; L-fucose; Fumarate; D-Galactose; galactitol; D-Glucosamine; glycolaldehyde; D-glucose; D-glucuronate; L-glutamate; Glycine; Glycyl-L-asparagine; Glycyl-L-aspartate; Glycerol; Gly-Cys; Glycyl-L-glutamine; Glycyl-L-glutamate; Glycylleucine; Glycyl-L-methionine; Glycylphenylalanine; Glycylproline; Glycyl-L-tyrosine; GlcNAc-alpha-1,4-Core 1; GlcNAc-alpha-1,4-Core 2; Guanine; proton; Water; Hg2+; L-histidine; Hypoxanthine; L-isoleucine; Chicory inulin; potassium; Kestose (2 fru, 1 glc inulin-type fructo-oligosaccharide); Kestopentaose (4 fru, 1 glc inulin-type fructo-oligosaccharide); Kestotetraose (3 fru, 1 glc inulin-type fructo-oligosaccharide); L-lactate; Lactose; L-leucine; L-lysine; Maltose; Maltohexaose; maltotriose; D-Mannose; mannotriose (beta-1,4); Melibiose; D-Methionine; L-methionine; L-methionyl-L-alanine; L-methionine-R-sulfoxide; L-Methionine Sulfoxide; magnesium; Mn2+; D-Mannitol; Menaquinone 7; Sodium; Ammonium; O2; Ornithine; Orotate; Lead; L-phenylalanine; Protoheme; hydrogenphosphate; (R)-Pantothenate; Diphosphate; L-proline; Pyridoxal; D-ribose; Riboflavin; L-Rhamnose; sialyl-T antigen; sialyl-Tn antigen; Salicin; D-glucitol; L-serine; sulfate; Spermidine; Stachyose; Succinate; Sucrose; Thiamin; L-threonine; Trehalose; L-tryptophan; L-tyrosine; L-valine; Xanthine; aldehydo-D-xylose; Zinc.

Genes: gyrA, dnaX, dnaE, BBBF_RS06855, dnaG, BBBF_RS03975, BBBF_RS03105, BBBF_RS06225, smc, ligA, BBBF_RS06200, BBBF_RS08650, dnaN, BBBF_RS02960, holA, scpB, dnaA, BBBF_RS04420, BBBF_RS01380, gyrB, rplA, rplS, gatB, rpsL, rplF, pheS, aspS, metG, rplJ, alaS, tyrS, rpsB, trpS, rplB, rpsH, argS, rplR, rplE, rpsT, rplD, rplP, rplC, rpmB, rpsQ, rplN, rpsJ, rpsR, rplV, BBBF_RS06545, rpmE, rplU, rplW, fmt, rpsC, rpsE, BBBF_RS07710, rpsN, rpsP, rpmI, rpmH, rpsK, thrS, pheT, rpsF, tilS, rplT, rpsD, rpmD, rpsI, rpsS, rplM, lysS, rplQ, rpsG, rplL, serS, hisS, rpsO, leuS, rplX, rpmC, rplO, gltX, gatC, valS, rpsM, ileS, rpmG, BBBF_RS06550, rpmJ, rplI, rpmF, rpmA, cysS, gatA, trmD, rnc, BBBF_RS02085, rnpA, rpoB, BBBF_RS06230, BBBF_RS07645, BBBF_RS02060, BBBF_RS09130, nusA

Subsystem: Exchange/demand reaction